A KEGG organism pathway
Organism: Amycolatopsis sp. YIM 10 (Prokaryotes > Bacteria > Actinomycetota > Amycolatopsis) (part 11 of 12)
Projected from a reference pathway through KEGG orthologs, so not all of it need apply to this organism.

[Further reactions]
Pyridoxal <=> Pyridoxine. Pyridoxine + Oxygen <=> Pyridoxal + Hydrogen peroxide (R01711, EC 1.4.3.5). Catalysed by pyridoxamine 5'-phosphate oxidase: pdxH1, pdxH2.
(R)-S-Lactoylglutathione <=> (R)-Lactate. (R)-S-Lactoylglutathione + H2O <=> Glutathione + (R)-Lactate (R01736, EC 3.1.2.6). Catalysed by hydroxyacylglutathione hydrolase: YIM_17475, gloB2 (YIM_43470).
O-Acetyl-L-homoserine <=> L-Homoserine. Acetyl-CoA + L-Homoserine <=> CoA + O-Acetyl-L-homoserine (R01776, EC 2.3.1.31). Catalysed by homoserine O-acetyltransferase/O-succinyltransferase: metX.
Quinate <=> 3-Dehydroquinate. Quinate + NAD+ <=> 3-Dehydroquinate + NADH + H+ (R01872, EC 1.1.1.24). Catalysed by quinate/shikimate dehydrogenase (NAD+): aroE2.
D-Glucosamine <=> D-Glucosaminide. D-Glucosamine + D-Glucosaminide <=> D-Glucosaminide + H2O (R01966, EC 3.2.1.165). Catalysed by exo-1,4-beta-D-glucosaminidase: csxA2 (YIM_31765).
O-Acetyl-L-homoserine <=> L-Homocysteine. O-Acetyl-L-homoserine + Thiosulfate + Thioredoxin + H+ <=> L-Homocysteine + Sulfite + Thioredoxin disulfide + Acetate (R02026). Catalysed by cystathionine gamma-synthase: metC, metB; O-acetylhomoserine (thiol)-lyase: mdeA1, mdeA2.
Imidazole-4-acetaldehyde <=> Imidazole-4-acetate. Imidazole-4-acetaldehyde + NAD+ + H2O <=> Imidazole-4-acetate + NADH + H+ (R04065, EC 1.2.1.3). Catalysed by aldehyde dehydrogenase (NAD+): ald2, geoB1, geoB2, puuC1, geoB3, aldA4.
N-Methylhistamine <=> Methylimidazole acetaldehyde. N-Methylhistamine + H2O + Oxygen <=> Methylimidazole acetaldehyde + Ammonia + Hydrogen peroxide (R04674, EC 1.4.3.4). Catalysed by monoamine oxidase: rebO.
Nicotinamide-beta-riboside <=> Nicotinamide. Nicotinamide-beta-riboside + Orthophosphate <=> Nicotinamide + alpha-D-Ribose 1-phosphate (R02294, EC 2.4.2.1). Catalysed by purine-nucleoside phosphorylase: punA.
Nicotinamide-beta-riboside <=> Nicotinamide D-ribonucleotide. Nicotinamide D-ribonucleotide + H2O <=> Nicotinamide-beta-riboside + Orthophosphate (R02323, EC 3.1.3.5). Catalysed by 5'-nucleotidase: yhcR; 5'-nucleotidase: nagD; 5'/3'-nucleotidase: surE.
Nicotinamide D-ribonucleotide <=> NAD+. NAD+ + H2O <=> AMP + Nicotinamide D-ribonucleotide (R00103, EC 3.6.1.22). Catalysed by NAD+ diphosphatase: nudC.
Nicotinamide D-ribonucleotide <=> NAD+. ATP + Nicotinamide D-ribonucleotide <=> Diphosphate + NAD+ (R00137, EC 2.7.7.18). Catalysed by nicotinate-nucleotide adenylyltransferase: nadD.
Nicotinamide D-ribonucleotide <=> Nicotinate D-ribonucleotide. Nicotinamide D-ribonucleotide + H2O <=> Nicotinate D-ribonucleotide + Ammonia (R02322, EC 3.5.1.42). Catalysed by nicotinamide-nucleotide amidase: cinA (YIM_35755).
L-Rhamnose <=> L-Rhamnulose (R02437, EC 5.3.1.14). Catalysed by L-rhamnose isomerase / sugar isomerase: xylA1 (YIM_06185).
L-Rhamnulose <=> L-Rhamnulose 1-phosphate. ATP + L-Rhamnulose <=> ADP + L-Rhamnulose 1-phosphate (R03014, EC 2.7.1.5). Catalysed by rhamnulokinase: rhaB.
2,4-Diketo-3-deoxy-L-fuconate <=> (S)-Lactate. 2,4-Diketo-3-deoxy-L-fuconate + H2O <=> (S)-Lactate + Pyruvate (R10691, EC 3.7.1.26). Catalysed by 2,4-didehydro-3-deoxy-L-rhamnonate hydrolase: YIM_30445.
Deoxycytidine <=> Deoxyuridine. Deoxycytidine + H2O <=> Deoxyuridine + Ammonia (R02485, EC 3.5.4.5). Catalysed by cytidine deaminase: cdd.
Deoxyuridine <=> dUMP. ATP + Deoxyuridine <=> ADP + dUMP (R02099, EC 2.7.1.21). Catalysed by thymidine kinase: tdk.
Deoxyuridine <=> dUMP. dUMP + H2O <=> Deoxyuridine + Orthophosphate (R02102, EC 3.1.3.5). Catalysed by 5'-nucleotidase: yhcR; 5'-nucleotidase: nagD; 5'/3'-nucleotidase: surE.
Deoxyuridine <=> Uracil. Deoxyuridine + Orthophosphate <=> Uracil + 2-Deoxy-D-ribose 1-phosphate (R02484, EC 2.4.2.3, 2.4.2.4, 2.4.2.1). Catalysed by uridine phosphorylase: udp; thymidine phosphorylase: pdp; purine-nucleoside phosphorylase: punA.
(R)-S-Lactoylglutathione <=> Methylglyoxal. (R)-S-Lactoylglutathione <=> Glutathione + Methylglyoxal (R02530, EC 4.4.1.5). Catalysed by lactoylglutathione lyase: YIM_09840, YIM_36890.
Prostaglandin F2alpha <=> Prostaglandin E2. Prostaglandin F2alpha + NADP+ <=> Prostaglandin E2 + NADPH + H+ (R02581, EC 1.1.1.184). Catalysed by carbonyl reductase 3: fabG28 (YIM_30355).
Mannitol <=> D-Mannitol 1-phosphate. Protein N(pi)-phospho-L-histidine + Mannitol <=> Protein histidine + D-Mannitol 1-phosphate (R02704, EC 2.7.1.197). Catalysed by mannitol PTS system EIIA component: fruB (YIM_10435); mannitol PTS system EIICBA or EIICB component: mtlA1 (YIM_10425).
beta-D-Fructose 6-phosphate <=> alpha-D-Glucose 6-phosphate. alpha-D-Glucose 6-phosphate <=> beta-D-Fructose 6-phosphate (R02740, EC 5.3.1.9). Catalysed by glucose-6-phosphate isomerase: pgi.
2-Deoxy-D-ribose 5-phosphate <=> D-Glyceraldehyde 3-phosphate. 2-Deoxy-D-ribose 5-phosphate <=> D-Glyceraldehyde 3-phosphate + Acetaldehyde (R01066, EC 4.1.2.4). Catalysed by deoxyribose-phosphate aldolase: deoC (YIM_43190).
2-Deoxy-D-ribose 5-phosphate <=> Deoxyribose. 2-Deoxy-D-ribose 5-phosphate + ADP <=> Deoxyribose + ATP (R02750, EC 2.7.1.15). Catalysed by ribokinase: rbsK1, rbsK3.
3-Oxoacyl-[acyl-carrier protein] <=> (3R)-3-Hydroxyacyl-[acyl-carrier protein]. (3R)-3-Hydroxyacyl-[acyl-carrier protein] + NADP+ <=> 3-Oxoacyl-[acyl-carrier protein] + NADPH + H+ (R02767, EC 1.1.1.100). Catalysed by 3-oxoacyl-[acyl-carrier protein] reductase: fabG2, fabG10, novJ1, fabG13, xecD1, fabG15, tsaC2, fabG17, fabG19, fabG21, fabG29, fabG30, fabG31, ycdF2, bdcA3, fabG40, fabG42, fabG43, bdcA4.
(3R)-3-Hydroxyacyl-[acyl-carrier protein] <=> trans-2,3-Dehydroacyl-[acyl-carrier protein]. (3R)-3-Hydroxyacyl-[acyl-carrier protein] <=> trans-2,3-Dehydroacyl-[acyl-carrier protein] + H2O (R10208, EC 4.2.1.59). Catalysed by 3-hydroxyacyl-[acyl-carrier-protein] dehydratase: fabZ1, fabZ2, fabZ3, YIM_26905.
UDP-N-acetylmuramoyl-L-alanine <=> UDP-N-acetylmuramoyl-L-alanyl-D-glutamate. ATP + UDP-N-acetylmuramoyl-L-alanine + D-Glutamate <=> ADP + Orthophosphate + UDP-N-acetylmuramoyl-L-alanyl-D-glutamate (R02783, EC 6.3.2.9). Catalysed by UDP-N-acetylmuramoylalanine--D-glutamate ligase: murD (YIM_13890).
UDP-N-acetylmuramoyl-L-alanyl-gamma-D-glutamyl-L-lysine <=> UDPMurNAc(oyl-L-Ala-D-gamma-Glu-L-Lys-D-Ala-D-Ala). ATP + UDP-N-acetylmuramoyl-L-alanyl-gamma-D-glutamyl-L-lysine + D-Alanyl-D-alanine <=> ADP + Orthophosphate + UDPMurNAc(oyl-L-Ala-D-gamma-Glu-L-Lys-D-Ala-D-Ala) (R04573, EC 6.3.2.10). Catalysed by UDP-N-acetylmuramoyl-tripeptide--D-alanyl-D-alanine ligase: murF.
UDPMurNAc(oyl-L-Ala-D-gamma-Glu-L-Lys-D-Ala-D-Ala) <=> MurAc(oyl-L-Ala-D-gamma-Glu-L-Lys-D-Ala-D-Ala)-diphospho-undecaprenol. UDPMurNAc(oyl-L-Ala-D-gamma-Glu-L-Lys-D-Ala-D-Ala) + di-trans,poly-cis-Undecaprenyl phosphate <=> UMP + MurAc(oyl-L-Ala-D-gamma-Glu-L-Lys-D-Ala-D-Ala)-diphospho-undecaprenol (R05629, EC 2.7.8.13). Catalysed by phospho-N-acetylmuramoyl-pentapeptide-transferase: mraY.
MurAc(oyl-L-Ala-D-gamma-Glu-L-Lys-D-Ala-D-Ala)-diphospho-undecaprenol <=> Undecaprenyl-diphospho-N-acetylmuramoyl-(N-acetylglucosamine)-L-alanyl-gamma-D-glutamyl-L-lysyl-D-alanyl-D-alanine. MurAc(oyl-L-Ala-D-gamma-Glu-L-Lys-D-Ala-D-Ala)-diphospho-undecaprenol + UDP-N-acetyl-alpha-D-glucosamine <=> Undecaprenyl-diphospho-N-acetylmuramoyl-(N-acetylglucosamine)-L-alanyl-gamma-D-glutamyl-L-lysyl-D-alanyl-D-alanine + UDP (R05662, EC 2.4.1.227). Catalysed by UDP-N-acetylglucosamine--N-acetylmuramyl-(pentapeptide) pyrophosphoryl-undecaprenol N-acetylglucosamine transferase: murG1, murG2.
XTP <=> Xanthosine 5'-phosphate. XTP + H2O <=> Xanthosine 5'-phosphate + Diphosphate (R02720, EC 3.6.1.66). Catalysed by XTP/dITP diphosphohydrolase: YIM_41600.
5-Hydroxyindoleacetaldehyde <=> Serotonin. Serotonin + H2O + Oxygen <=> 5-Hydroxyindoleacetaldehyde + Ammonia + Hydrogen peroxide (R02908, EC 1.4.3.4). Catalysed by monoamine oxidase: rebO.
Pantetheine <=> Pantetheine 4'-phosphate. ATP + Pantetheine <=> ADP + Pantetheine 4'-phosphate (R02971, EC 2.7.1.33). Catalysed by type I pantothenate kinase: coaA1.
UDP-N-acetylmuramoyl-L-alanine <=> UDP-N-acetylmuramate. ATP + UDP-N-acetylmuramate + L-Alanine <=> ADP + Orthophosphate + UDP-N-acetylmuramoyl-L-alanine (R03193, EC 6.3.2.8). Catalysed by UDP-N-acetylmuramate--alanine ligase: murC (YIM_13905).
O-Acetyl-L-homoserine <=> L-Cystathionine. O-Acetyl-L-homoserine + L-Cysteine <=> L-Cystathionine + Acetate (R03217, EC 2.5.1.48). Catalysed by cystathionine gamma-synthase: metC, metB.
4-Trimethylammoniobutanal <=> 4-Trimethylammoniobutanoate. 4-Trimethylammoniobutanal + NAD+ + H2O <=> 4-Trimethylammoniobutanoate + NADH + H+ (R03283, EC 1.2.1.3). Catalysed by aldehyde dehydrogenase (NAD+): ald2, geoB1, geoB2, puuC1, geoB3, aldA4.
3-Hydroxyphenylacetate <=> 3,4-Dihydroxyphenylacetate. 3-Hydroxyphenylacetate + Oxygen + NADH + H+ <=> 3,4-Dihydroxyphenylacetate + NAD+ + H2O (R03299, EC 1.14.14.9). Catalysed by 4-hydroxyphenylacetate 3-monooxygenase: nphA1; flavin reductase (NADH): hpaC.
2-Carboxy-2,5-dihydro-5-oxofuran-2-acetate <=> 3-Carboxy-cis,cis-muconate (R03307, EC 5.5.1.2). Catalysed by 3-carboxy-cis,cis-muconate cycloisomerase: pcaB (YIM_36235).
3-Carboxy-cis,cis-muconate <=> 3,4-Dihydroxybenzoate. 3,4-Dihydroxybenzoate + Oxygen <=> 3-Carboxy-cis,cis-muconate (R01631, EC 1.13.11.3). Catalysed by protocatechuate 3,4-dioxygenase, alpha subunit: pcaG1 (YIM_10390); protocatechuate 3,4-dioxygenase, beta subunit: pcaH (YIM_10385).
2-Carboxy-2,5-dihydro-5-oxofuran-2-acetate <=> 2-Oxo-2,3-dihydrofuran-5-acetate. 2-Carboxy-2,5-dihydro-5-oxofuran-2-acetate <=> 2-Oxo-2,3-dihydrofuran-5-acetate + CO2 (R03470, EC 4.1.1.44). Catalysed by 4-carboxymuconolactone decarboxylase: YIM_10400, YIM_20930, YIM_32975.
3'-AMP <=> Adenosine. 3'-AMP + H2O <=> Adenosine + Orthophosphate (R01562, EC 3.1.3.6). Catalysed by 5'/3'-nucleotidase: surE.
3'-UMP <=> Uridine. 3'-UMP + H2O <=> Uridine + Orthophosphate (R01877, EC 3.1.3.6). Catalysed by 5'/3'-nucleotidase: surE.
Carbamate <=> Carbamoyl phosphate. ATP + Carbamate <=> ADP + Carbamoyl phosphate (R01395, EC 6.3.5.5). Catalysed by carbamoyl-phosphate synthase large subunit: carB; carbamoyl-phosphate synthase small subunit: carA2.
D-Allose 6-phosphate <=> D-Allulose 6-phosphate (R09030, EC 5.3.1.6). Catalysed by ribose 5-phosphate isomerase B: rpiB, ywlF.
L-Selenocysteine <=> L-Alanine + Hydrogen selenide. L-Selenocysteine + Reduced acceptor <=> Hydrogen selenide + L-Alanine + Acceptor (R03599, EC 4.4.1.16). Catalysed by cysteine desulfurase / selenocysteine lyase: csd2 (YIM_12585), sufS2 (YIM_18165).
2-Dehydro-3-deoxy-L-fuconate <=> L-Fuconate. L-Fuconate <=> 2-Dehydro-3-deoxy-L-fuconate + H2O (R03688, EC 4.2.1.68). Catalysed by L-fuconate dehydratase: YIM_39880.
Aminoacetone <=> Methylglyoxal. Aminoacetone + H2O + Oxygen <=> Methylglyoxal + Ammonia + Hydrogen peroxide (R02529, EC 1.4.3.21, 1.4.3.4). Catalysed by monoamine oxidase: rebO; primary-amine oxidase: YIM_14950, YIM_16730.
Phylloquinone <=> Phylloquinol. Phylloquinone + NADH + H+ <=> Phylloquinol + NAD+ (R03816, EC 1.6.5.2). Catalysed by NAD(P)H dehydrogenase (quinone): kefF; NAD(P)H dehydrogenase (quinone): qorB1, qorB2.
Glutaminyl-tRNA <=> L-Glutamyl-tRNA(Gln). Glutaminyl-tRNA + L-Glutamate + Orthophosphate + ADP <=> L-Glutamyl-tRNA(Gln) + L-Glutamine + ATP + H2O (R03905, EC 6.3.5.7). Catalysed by aspartyl-tRNA(Asn)/glutamyl-tRNA(Gln) amidotransferase subunit A: aam1 (YIM_00315), aam2 (YIM_06010), gatA1 (YIM_09595), gatA4 (YIM_38425); aspartyl-tRNA(Asn)/glutamyl-tRNA(Gln) amidotransferase subunit B: gatB (YIM_09605); aspartyl-tRNA(Asn)/glutamyl-tRNA(Gln) amidotransferase subunit C: gatC (YIM_09590).
3'-CMP <=> Cytidine. 3'-CMP + H2O <=> Cytidine + Orthophosphate (R02370, EC 3.1.3.6). Catalysed by 5'/3'-nucleotidase: surE.
2-Hydroxyglutarate <=> 2-Hydroxyglutaryl-CoA. Acetyl-CoA + 2-Hydroxyglutarate <=> Acetate + 2-Hydroxyglutaryl-CoA (R04000, EC 2.8.3.12). Catalysed by glutaconate CoA-transferase, subunit A: catI1 (YIM_10370), catI2 (YIM_23575); glutaconate CoA-transferase, subunit B: catJ1 (YIM_10375), catJ2 (YIM_23570).
3-Hydroxyisovaleryl-CoA <=> 3-Methylcrotonyl-CoA. 3-Hydroxyisovaleryl-CoA <=> 3-Methylcrotonyl-CoA + H2O (R04137, EC 4.2.1.17). Catalysed by enoyl-CoA hydratase: YIM_09170, YIM_44980; 3-hydroxyacyl-CoA dehydrogenase / enoyl-CoA hydratase / 3-hydroxybutyryl-CoA epimerase: fadJ1.
Globoside <=> alpha-D-Galactosyl-(1->4)-beta-D-galactosyl-(1->4)-beta-D-glucosyl-(1<->1)-ceramide. alpha-D-Galactosyl-(1->4)-beta-D-galactosyl-(1->4)-beta-D-glucosyl-(1<->1)-ceramide + N-Acetyl-D-galactosamine <=> Globoside + H2O (R04184, EC 3.2.1.52). Catalysed by hexosaminidase: YIM_04580, exo_I, YIM_38420.
alpha-D-Galactosyl-(1->4)-beta-D-galactosyl-(1->4)-beta-D-glucosyl-(1<->1)-ceramide <=> Lactosylceramide. alpha-D-Galactosyl-(1->4)-beta-D-galactosyl-(1->4)-beta-D-glucosyl-(1<->1)-ceramide + H2O <=> D-Galactose + Lactosylceramide (R03618, EC 3.2.1.22). Catalysed by alpha-galactosidase: agaA1, agaA2, agaA3, agaA4, agaA5.
(2S,3S)-3-Hydroxy-2-methylbutanoyl-CoA <=> 2-Methylacetoacetyl-CoA. (2S,3S)-3-Hydroxy-2-methylbutanoyl-CoA + NAD+ <=> 2-Methylacetoacetyl-CoA + NADH + H+ (R04203, EC 1.1.1.35). Catalysed by 3-hydroxyacyl-CoA dehydrogenase / enoyl-CoA hydratase / 3-hydroxybutyryl-CoA epimerase: fadJ1.
(2S,3S)-3-Hydroxy-2-methylbutanoyl-CoA <=> 2-Methylbut-2-enoyl-CoA. (2S,3S)-3-Hydroxy-2-methylbutanoyl-CoA <=> 2-Methylbut-2-enoyl-CoA + H2O (R04204, EC 4.2.1.17). Catalysed by enoyl-CoA hydratase: YIM_09170, YIM_44980; 3-hydroxyacyl-CoA dehydrogenase / enoyl-CoA hydratase / 3-hydroxybutyryl-CoA epimerase: fadJ1.
2-Methylbut-2-enoyl-CoA <=> (S)-2-Methylbutanoyl-CoA. (S)-2-Methylbutanoyl-CoA + Acceptor <=> 2-Methylbut-2-enoyl-CoA + Reduced acceptor (R03172, EC 1.3.8.5, 1.3.8.7). Catalysed by acyl-CoA dehydrogenase: acdA1, acdA2, acrC1, mmgC10, bbsG2, bbsG3, bbsG4, bbsG5, acrC4, acdA13, YIM_42740; short-chain 2-methylacyl-CoA dehydrogenase: mmgC3.
4-Hydroxyphenylethanol <=> 4-Hydroxyphenylacetaldehyde. 4-Hydroxyphenylethanol + NAD+ <=> 4-Hydroxyphenylacetaldehyde + NADH + H+ (R04304, EC 1.1.1.90). Catalysed by aryl-alcohol dehydrogenase: xylB1.
O-1-Alk-1-enyl-2-acyl-sn-glycero-3-phosphoethanolamine <=> 1-Alkenyl-2-acylglycerol. O-1-Alk-1-enyl-2-acyl-sn-glycero-3-phosphoethanolamine + H2O <=> 1-Alkenyl-2-acylglycerol + Ethanolamine phosphate (R07381, EC 3.1.4.3). Catalysed by phospholipase C: plcN, plcB.
N-Acetyl-D-galactosaminyl-(N-acetylneuraminyl)-D-galactosyl-D-glucosylceramide <=> GM3. N-Acetyl-D-galactosaminyl-(N-acetylneuraminyl)-D-galactosyl-D-glucosylceramide + H2O <=> GM3 + N-Acetyl-D-galactosamine (R04586, EC 3.2.1.52). Catalysed by hexosaminidase: YIM_04580, exo_I, YIM_38420.
GM3 <=> Lactosylceramide. Lactosylceramide + N-Acetylneuraminate <=> GM3 + H2O (R03491, EC 3.2.1.18). Catalysed by sialidase-1: nedA1, nedA2, nedA3.
Cortolone <=> Tetrahydrocortisone. Cortolone + NAD+ <=> Tetrahydrocortisone + NADH + H+ (R04831, EC 1.1.1.53). Catalysed by 3alpha(or 20beta)-hydroxysteroid dehydrogenase: fabG7 (YIM_13820), fabG14 (YIM_21255), fabG32 (YIM_36910).
Cortol <=> Urocortisol. Cortol + NAD+ <=> Urocortisol + NADH + H+ (R04834, EC 1.1.1.53). Catalysed by 3alpha(or 20beta)-hydroxysteroid dehydrogenase: fabG7, fabG14, fabG32.
Pregnanediol <=> Pregnanolone. Pregnanediol + NAD+ <=> Pregnanolone + NADH + H+ (R04847, EC 1.1.1.53). Catalysed by 3alpha(or 20beta)-hydroxysteroid dehydrogenase: fabG7, fabG14, fabG32.
3-(3-Hydroxyphenyl)propanoic acid <=> 3-(2,3-Dihydroxyphenyl)propanoate. 3-(3-Hydroxyphenyl)propanoic acid + Oxygen + NADH + H+ <=> 3-(2,3-Dihydroxyphenyl)propanoate + H2O + NAD+ (R06786, EC 1.14.13.127). Catalysed by 3-(3-hydroxy-phenyl)propionate hydroxylase: pcpB4, pcpB6.
Phenylpropanoate <=> cis-3-(Carboxy-ethyl)-3,5-cyclo-hexadiene-1,2-diol. Phenylpropanoate + Oxygen + NADH + H+ <=> cis-3-(Carboxy-ethyl)-3,5-cyclo-hexadiene-1,2-diol + NAD+ (R06782, EC 1.14.12.19). Catalysed by 3-phenylpropionate/trans-cinnamate dioxygenase ferredoxin reductase component: thcD1, thcD3, bedA, thcD6; 3-phenylpropionate/trans-cinnamate dioxygenase ferredoxin component: hcaC.
5-Hydroxyindoleacetaldehyde <=> 5-Hydroxyindoleacetate. 5-Hydroxyindoleacetaldehyde + NAD+ + H2O <=> 5-Hydroxyindoleacetate + H+ + NADH (R04903, EC 1.2.1.3). Catalysed by aldehyde dehydrogenase (NAD+): ald2, geoB1, geoB2, puuC1, geoB3, aldA4.
5-Hydroxykynurenamine <=> 4,6-Dihydroxyquinoline. 5-Hydroxykynurenamine + H2O + Oxygen <=> 4,6-Dihydroxyquinoline + Ammonia + Hydrogen peroxide + H2O (R04908, EC 1.4.3.4). Catalysed by monoamine oxidase: rebO.
5-Hydroxykynurenamine <=> 5-Hydroxykynurenine. 5-Hydroxykynurenamine + CO2 <=> 5-Hydroxykynurenine (R04909, EC 4.1.1.28). Catalysed by aromatic-L-amino-acid/L-tryptophan decarboxylase: ddc1.
L-Selenocysteine <=> L-Selenocystathionine. O-Phosphorylhomoserine + L-Selenocysteine <=> L-Selenocystathionine + Orthophosphate (R04944, EC 2.5.1.48). Catalysed by cystathionine gamma-synthase: metC, metB.
Selenohomocysteine <=> L-Selenomethionine. Selenohomocysteine + 5-Methyltetrahydropteroyltri-L-glutamate <=> L-Selenomethionine + Tetrahydropteroyltri-L-glutamate (R09365, EC 2.1.1.13, 2.1.1.14). Catalysed by 5-methyltetrahydrofolate--homocysteine methyltransferase: metH1, metH2; 5-methyltetrahydropteroyltriglutamate--homocysteine methyltransferase: metE1.
L-Selenomethionine <=> Methaneselenol. L-Selenomethionine + H2O <=> Methaneselenol + Ammonia + 2-Oxobutanoate (R04770, EC 4.4.1.11). Catalysed by methionine-gamma-lyase: mccB.
L-Selenomethionine <=> Selenomethionyl-tRNA(Met). ATP + L-Selenomethionine + tRNA(Met) <=> AMP + Diphosphate + Selenomethionyl-tRNA(Met) (R04773, EC 6.1.1.10). Catalysed by methionyl-tRNA synthetase: metG (YIM_04655).
L-Selenocysteine <=> L-Selenocystathionine. O-Succinyl-L-homoserine + L-Selenocysteine <=> L-Selenocystathionine + Succinate (R04946, EC 2.5.1.48). Catalysed by cystathionine gamma-synthase: metC, metB.
D-Urobilinogen <=> Bilirubin beta-diglucuronide. Bilirubin beta-diglucuronide + 2 H2O + 3 Reduced acceptor <=> D-Urobilinogen + 2 D-Glucuronate + 3 Acceptor (R04979, EC 3.2.1.31). Catalysed by beta-glucuronidase: uidA4.
GA2 <=> Lactosylceramide. GA2 + H2O <=> Lactosylceramide + N-Acetyl-D-galactosamine (R03492, EC 3.2.1.52). Catalysed by hexosaminidase: YIM_04580, exo_I, YIM_38420.
Guanosine 3'-phosphate <=> Guanosine. Guanosine 3'-phosphate + H2O <=> Guanosine + Orthophosphate (R02148, EC 3.1.3.6). Catalysed by 5'/3'-nucleotidase: surE.
trans-3-Chloroacrylic acid <=> trans-3-Chloroallyl aldehyde. trans-3-Chloroallyl aldehyde + H2O <=> trans-3-Chloroacrylic acid + 2 H+ (R05237, EC 1.2.1.3). Catalysed by aldehyde dehydrogenase (NAD+): ald2, geoB1, geoB2, puuC1, geoB3, aldA4.
trans-3-Chloroallyl aldehyde <=> trans-3-Chloro-2-propene-1-ol. trans-3-Chloro-2-propene-1-ol + NAD+ <=> trans-3-Chloroallyl aldehyde + NADH + H+ (R05233, EC 1.1.1.1). Catalysed by alcohol dehydrogenase, propanol-preferring: adh1, YIM_29540.
trans-3-Chloro-2-propene-1-ol <=> trans-1,3-Dichloropropene. trans-1,3-Dichloropropene + H2O <=> trans-3-Chloro-2-propene-1-ol + Hydrochloric acid (R05367, EC 3.8.1.5). Catalysed by haloalkane dehalogenase: dhmA1 (YIM_00990), dhaA2 (YIM_24780), dhaA3 (YIM_29890).
cis-3-Chloroacrylic acid <=> cis-3-Chloroallyl aldehyde. cis-3-Chloroallyl aldehyde + H2O <=> cis-3-Chloroacrylic acid + 2 H+ (R05238, EC 1.2.1.3). Catalysed by aldehyde dehydrogenase (NAD+): ald2, geoB1, geoB2, puuC1, geoB3, aldA4.
cis-3-Chloroallyl aldehyde <=> cis-3-Chloro-2-propene-1-ol. cis-3-Chloro-2-propene-1-ol + NAD+ <=> cis-3-Chloroallyl aldehyde + NADH + H+ (R05234, EC 1.1.1.1). Catalysed by alcohol dehydrogenase, propanol-preferring: adh1, YIM_29540.
cis-3-Chloro-2-propene-1-ol <=> cis-1,3-Dichloropropene. cis-1,3-Dichloropropene + H2O <=> cis-3-Chloro-2-propene-1-ol + Hydrochloric acid (R05368, EC 3.8.1.5). Catalysed by haloalkane dehalogenase: dhmA1, dhaA2, dhaA3.
Chloroacetic acid <=> Chloroacetaldehyde. Chloroacetaldehyde + NAD+ + H2O <=> Chloroacetic acid + NADH + H+ (R05286, EC 1.2.1.3). Catalysed by aldehyde dehydrogenase (NAD+): ald2, geoB1, geoB2, puuC1, geoB3, aldA4.
2-Chloroethanol <=> 1,2-Dichloroethane. 1,2-Dichloroethane + H2O <=> 2-Chloroethanol + Hydrochloric acid (R05284, EC 3.8.1.5). Catalysed by haloalkane dehalogenase: dhmA1, dhaA2, dhaA3.
Chloroacetic acid <=> Glycolate. Chloroacetic acid + H2O <=> Glycolate + Hydrochloric acid (R05287, EC 3.8.1.2, 3.8.1.3). Catalysed by 2-haloacid dehalogenase: YIM_22970, hadL (YIM_25520), hdl_IVa2 (YIM_37825); haloacetate dehalogenase: YIM_13715, YIM_15225, YIM_28310, YIM_29195.
Adipate semialdehyde <=> Adipate. Adipate semialdehyde + NADP+ + H2O <=> Adipate + NADPH + H+ (R05099, EC 1.2.1.4). Catalysed by NADP-dependent aldehyde dehydrogenase: aldH1 (YIM_16770).
2-Chloromaleylacetate <=> 2-Maleylacetate. 2-Chloromaleylacetate + NADH <=> 2-Maleylacetate + NAD+ + Cl- (R05355, EC 1.3.1.32). Catalysed by maleylacetate reductase: tfdF.
cis-2-Chloro-4-carboxymethylenebut-2-en-1,4-olide <=> 2-Chloromaleylacetate. cis-2-Chloro-4-carboxymethylenebut-2-en-1,4-olide + H2O <=> 2-Chloromaleylacetate (R05511, EC 3.1.1.45). Catalysed by carboxymethylenebutenolidase: YIM_01475, YIM_06920, clcD.
D-Galactarate <=> 5-Dehydro-4-deoxy-D-glucarate. D-Galactarate <=> 5-Dehydro-4-deoxy-D-glucarate + H2O (R05608, EC 4.2.1.42). Catalysed by L-talarate/galactarate dehydratase: mdlA2 (YIM_26245).
Cobalt-precorrin 3 <=> Cobalt-precorrin 4. Cobalt-precorrin 3 + S-Adenosyl-L-methionine <=> Cobalt-precorrin 4 + S-Adenosyl-L-homocysteine (R05809, EC 2.1.1.131). Catalysed by precorrin-2 C20-methyltransferase / precorrin-3B C17-methyltransferase: cobI.
D-Sorbitol <=> Sorbitol 6-phosphate. Protein N(pi)-phospho-L-histidine + D-Sorbitol <=> Protein histidine + Sorbitol 6-phosphate (R05820, EC 2.7.1.198). Catalysed by glucitol/sorbitol PTS system EIIA component: YIM_33060; glucitol/sorbitol PTS system EIIB component: srlE (YIM_33055); glucitol/sorbitol PTS system EIIC component: srlA (YIM_33050).
L-Allothreonine <=> Glycine. L-Allothreonine <=> Glycine + Acetaldehyde (R06171, EC 4.1.2.48). Catalysed by threonine aldolase: ltaA2.
(R,R)-Tartaric acid <=> 2-Hydroxy-3-oxosuccinate. (R,R)-Tartaric acid + NAD+ <=> 2-Hydroxy-3-oxosuccinate + NADH + H+ (R06180, EC 1.1.1.93). Catalysed by tartrate dehydrogenase/decarboxylase / D-malate dehydrogenase: dmlA, YIM_16200, ttuC.
4'-Hydroxyacetophenone <=> 4-Hydroxyphenyl acetate. 4'-Hydroxyacetophenone + NADPH + H+ + Oxygen <=> 4-Hydroxyphenyl acetate + NADP+ + H2O (R06892, EC 1.14.13.84). Catalysed by 4-hydroxyacetophenone monooxygenase: hapE6 (YIM_36800).
4-Fluorocatechol <=> 3-Fluoro-cis,cis-muconate. 4-Fluorocatechol + Oxygen <=> 3-Fluoro-cis,cis-muconate (R08115, EC 1.13.11.1). Catalysed by catechol 1,2-dioxygenase: clcA.
3-Fluoro-cis,cis-muconate <=> 4-Fluoromuconolactone (R08116, EC 5.5.1.1). Catalysed by muconate cycloisomerase: tfdD, catB1.
4-Fluoromuconolactone <=> 2-Maleylacetate. 4-Fluoromuconolactone + H2O <=> 2-Maleylacetate + Hydrofluoric acid (R08121, EC 3.1.1.45). Catalysed by carboxymethylenebutenolidase: YIM_01475, YIM_06920, clcD.
FADH2 <=> FAD. FADH2 + NAD+ <=> FAD + NADH + H+ (R09748, EC 1.5.1.36). Catalysed by flavin reductase (NADH): hpaC.
Reduced riboflavin <=> Riboflavin. Reduced riboflavin + NAD+ <=> Riboflavin + NADH + H+ (R09750, EC 1.5.1.36). Catalysed by flavin reductase (NADH): hpaC.
1D-chiro-Inositol <=> 1-Keto-D-chiro-inositol. 1D-chiro-Inositol + NAD+ <=> 1-Keto-D-chiro-inositol + NADH + H+ (R09951, EC 1.1.1.369). Catalysed by myo-inositol 2-dehydrogenase / D-chiro-inositol 1-dehydrogenase: ligC1, idhA2, iolG.
Linamarin <=> Acetone cyanohydrin. Linamarin + H2O <=> Acetone cyanohydrin + beta-D-Glucose (R10040, EC 3.2.1.21). Catalysed by beta-glucosidase: bglB1, bglB4, bglB5, bglB6, bglX3; beta-glucosidase: bglA1, bglB2, bglB3, bglA2, bglA4, bglA5, bglA6, bglA8.
Biotin sulfoxide <=> Biotin. Biotin sulfoxide + NADPH + H+ <=> Biotin + NADP+ + H2O (R10127, EC 1.-.-.-). Catalysed by biotin/methionine sulfoxide reductase: dorA (YIM_40490).
Propan-2-ol <=> Acetone. Propan-2-ol + NAD+ <=> Acetone + NADH + H+ (R10703, EC 1.1.1.-). Catalysed by NAD+-dependent secondary alcohol dehydrogenase Adh1: adhT2 (YIM_15210).
L-Allothreonine <=> L-2-Amino-3-oxobutanoic acid. L-Allothreonine + NADP+ <=> L-2-Amino-3-oxobutanoic acid + NADPH + H+ (R10851, EC 1.1.1.381). Catalysed by 3-hydroxy acid dehydrogenase / malonic semialdehyde reductase: ydfG.
(S)-2-Aminobutanoate <=> 2-Oxobutanoate. (S)-2-Aminobutanoate + 2-Oxoglutarate <=> 2-Oxobutanoate + L-Glutamate (R10991, EC 2.6.1.42). Catalysed by branched-chain amino acid aminotransferase: ilvE.
(S)-2-Aminobutanoate <=> gamma-L-Glutamyl-L-2-aminobutyrate. ATP + L-Glutamate + (S)-2-Aminobutanoate <=> ADP + Orthophosphate + gamma-L-Glutamyl-L-2-aminobutyrate (R10993, EC 6.3.2.2). Catalysed by glutamate---cysteine ligase: gshA.
Bilirubin <=> Biliverdin. Bilirubin + Oxidised coenzyme F420-(gamma-Glu)n <=> Biliverdin + Reduced coenzyme F420-(gamma-Glu)n (R12481, EC 1.3.98.-). Catalysed by F420H(2)-dependent biliverdin reductase: YIM_28015.
Daidzin <=> Daidzein. Daidzin + H2O <=> Daidzein + beta-D-Glucose (R13051, EC 3.2.1.21). Catalysed by beta-glucosidase: bglB1, bglB4, bglB5, bglB6, bglX3; beta-glucosidase: bglA1, bglB2, bglB3, bglA2, bglA4, bglA5, bglA6, bglA8.
2-Aminoethylphosphonate <=> Phosphonoacetaldehyde. 2-Aminoethylphosphonate + Oxygen + H2O <=> Phosphonoacetaldehyde + Ammonia + Hydrogen peroxide (R13389, EC 1.5.3.27). Catalysed by 2-(methylaminoethyl)phosphonate oxidase: YIM_14580.
Acyl-[acyl-carrier protein] + Malonyl-[acyl-carrier protein] <=> 3-Oxoacyl-[acyl-carrier protein] + CO2 + Acyl-carrier protein (R02768, EC 2.3.1.179). Catalysed by 3-oxoacyl-[acyl-carrier-protein] synthase II: kasA, fabF1, fabF2, fabF4, fabF5, fabF6, fabF7, fabF8, fabF9, fabF10, ppsA5.
1,3,4,6-Tetrachloro-1,4-cyclohexadiene + H2O <=> 2,4,5-Trichloro-2,5-cyclohexadiene-1-ol + Hydrochloric acid (R05369, EC 3.8.1.5). Catalysed by haloalkane dehalogenase: dhmA1, dhaA2, dhaA3.
2,4,5-Trichloro-2,5-cyclohexadiene-1-ol + H2O <=> 2,5-Dichloro-2,5-cyclohexadiene-1,4-diol + Hydrochloric acid (R05370, EC 3.8.1.5). Catalysed by haloalkane dehalogenase: dhmA1, dhaA2, dhaA3.

[Other genes on the map]
YIM_04745: Fatty acid desaturase [K00507; EC 1.14.19.1]
YIM_07945: Fatty acid desaturase [K00507; EC 1.14.19.1]
YIM_15220: Fatty acid desaturase [K00507; EC 1.14.19.1]
YIM_18120: Fatty acid desaturase [K00507; EC 1.14.19.1]
ksi (YIM_36650): Steroid Delta-isomerase [K01822; EC 5.3.3.1]
YIM_38965: SnoaL-like domain protein [K01822; EC 5.3.3.1]
atpB (YIM_06370): ATP synthase subunit a [K02108]
atpF (YIM_06380): ATP synthase subunit b [K02109]
YIM_06375: F0F1 ATP synthase subunit C [K02110]
YIM_37645: F0F1 ATP synthase subunit C [K02110]
atpA (YIM_06390): ATP synthase subunit alpha [K02111; EC 7.1.2.2, 7.2.2.1]
atpD (YIM_06400): ATP synthase subunit beta [K02112; EC 7.1.2.2, 7.2.2.1]
atpH (YIM_06385): ATP synthase subunit delta [K02113]
atpC (YIM_06405): ATP synthase epsilon chain [K02114]
atpG (YIM_06395): ATP synthase gamma chain [K02115]
ctaD1 (YIM_14895): Cytochrome c oxidase subunit 1 [K02274; EC 7.1.1.9]
ctaD2 (YIM_41750): Cytochrome c oxidase subunit 1 [K02274; EC 7.1.1.9]
ctaC (YIM_12325): Cytochrome c oxidase subunit 2 precursor [K02275; EC 7.1.1.9]
ctaE (YIM_12345): Cytochrome c oxidase subunit 3 [K02276; EC 7.1.1.9]
pbpB (YIM_35640): Penicillin-binding protein PbpB [K03587; EC 3.4.16.4]
YIM_04910: NADH dehydrogenase-like protein [K03885; EC 1.6.5.9]
yjlD1 (YIM_24640): NADH dehydrogenase-like protein YjlD [K03885; EC 1.6.5.9]
yjlD2 (YIM_28360): NADH dehydrogenase-like protein YjlD [K03885; EC 1.6.5.9]
YIM_40465: NADH dehydrogenase-like protein [K03885; EC 1.6.5.9]
ndh (YIM_41975): NADH dehydrogenase [K03885; EC 1.6.5.9]
qcrC (YIM_12350): Menaquinol-cytochrome c reductase cytochrome c subunit [K03889; EC 7.1.1.8]
aioB (YIM_12355): Arsenite oxidase subunit AioB precursor [K03890; EC 7.1.1.8]
qcrB (YIM_12360): Menaquinol-cytochrome c reductase cytochrome b subunit [K03891; EC 7.1.1.8]
pbpA1 (YIM_00185): Penicillin-binding protein A [K05364]
dacF (YIM_43375): D-alanyl-D-alanine carboxypeptidase DacF precursor [K07258; EC 3.4.16.4]
dacB (YIM_02585): D-alanyl-D-alanine carboxypeptidase DacB precursor [K07259; EC 3.4.16.4, 3.4.21.-]
vanYB1 (YIM_36565): D-alanyl-D-alanine carboxypeptidase [K07260; EC 3.4.17.14]
vanYB2 (YIM_39210): D-alanyl-D-alanine carboxypeptidase [K07260; EC 3.4.17.14]
gdhB1 (YIM_10790): Quinoprotein glucose dehydrogenase B precursor [K08738]
xlnA8 (YIM_23520): Endo-1,4-beta-xylanase A precursor [K08738]
yliI7 (YIM_44335): Soluble aldose sugar dehydrogenase YliI precursor [K08738]

Name of this pathway: Metabolic pathways - Amycolatopsis sp. YIM 10
KEGG pathway amyy01100
